KBase model GCF_000747345.1: Ubiquinone and other terpenoid-quinone biosynthesis
Organism: Bacillus sp. X1(2014)
15 reactions and 12 genes.
The model file names no subsystems; reactions are grouped by the subsystem or pathway that their identifiers have in BiGG, VMH, KEGG or MetaCyc, so a group may be only a fragment of its pathway.

reaction | equation | compartment | EC | gene rule | PMID
L-Tyrosine:2-oxoglutarate aminotransferase | 2-Oxoglutarate + L-Tyrosine <=> L-Glutamate + p-hydroxyphenylpyruvate | cytosol | 2.6.1.1, 2.6.1.5, 2.6.1.57 | (HW35_RS02990 and HW35_RS07755 and HW35_RS14820) or HW35_RS03125 | -
Chorismate hydroxymutase | Chorismate <=> Isochorismate | cytosol | 5.4.4.2, 5.4.99.6 | HW35_RS06085 or HW35_RS12095 or HW35_RS06085 | -
2-succinyl-5-enolpyruvyl-6-hydroxy-3-cyclohexene-1-carboxylate synthase | 2-Oxoglutarate + H+ + Isochorismate => CO2 + 2-Succinyl-5-enolpyruvyl-6-hydroxy-3-cyclohexene-1-carboxylate | cytosol | 2.2.1.9 | HW35_RS06080 | -
2-succinyl-6-hydroxy-2,4-cyclohexadiene-1-carboxylate synthase | 2-Succinyl-5-enolpyruvyl-6-hydroxy-3-cyclohexene-1-carboxylate => Pyruvate + SHCHC | cytosol | 4.2.99.20 | HW35_RS06075 | -
(1R,6R)-6-hydroxy-2-succinylcyclohexa-2,4-diene-1-carboxylate hydrolyase (2-succinylbenzoate-forming) | SHCHC => H2O + Succinylbenzoate | cytosol | 4.2.1.113 | HW35_RS06060 | -
O-Succinylbenzoate:CoA ligase (AMP-forming) | ATP + CoA + Succinylbenzoate => PPi + AMP + H+ + Succinylbenzoyl-CoA | cytosol | 6.2.1.26 | HW35_RS06065 | -
O-Succinylbenzoyl-CoA 1,4-dihydroxy-2-naphthoate-lyase | Succinylbenzoyl-CoA => CoA + 1-4-Dihydroxy-2-naphthoate | cytosol | 4.1.3.36 | HW35_RS15430 and HW35_RS06070 | -
4-(2-carboxyphenyl)-4-oxobutanoyl-CoA dehydratase (cyclizing) | H+ + Succinylbenzoyl-CoA => H2O + 1,4-Dihydroxy-2-naphthoyl-CoA | cytosol | 4.1.3.36 | HW35_RS15430 and HW35_RS06070 | -
chorismate pyruvate-lyase (4-hydroxybenzoate-forming) | Chorismate => Pyruvate + 4-Hydroxybenzoate | cytosol | 4.1.3.40 | - | -
all-trans-octaprenyl-diphosphate:4-hydroxybenzoate 3-octaprenyltransferase | 4-Hydroxybenzoate + Farnesylfarnesylgeraniol => PPi + H+ + 3-Octaprenyl-4-hydroxybenzoate | cytosol | 2.5.1.-, 2.5.1.39 | - | -
3-octaprenyl-4-hydroxybenzoate carboxy-lyase | H+ + 3-Octaprenyl-4-hydroxybenzoate => CO2 + 2-Octaprenylphenol | cytosol | 4.1.1.- | - | -
S-adenosyl-L-methionine:3-(all-trans-octaprenyl)benzene-1,2-diol 2-O-methyltransferase | S-Adenosyl-L-methionine + 2-Octaprenyl-6-hydroxyphenol => S-Adenosyl-homocysteine + H+ + 2-Octaprenyl-6-methoxyphenol | cytosol | 2.1.1.222 | - | -
rxn03397_c0 | S-Adenosyl-L-methionine + 2-Octaprenyl-6-methoxy-1,4-benzoquinone => S-Adenosyl-homocysteine + H+ + 2-Octaprenyl-3-methyl-6-methoxy-1,4-benzoquinone | cytosol | 2.1.1.201 | - | -
2-Octaprenyl-3-methyl-6-methoxy-1,4-benzoquinone ,NADPH2:oxygen oxidoreductase | NADPH + O2 + H+ + 2-Octaprenyl-3-methyl-6-methoxy-1,4-benzoquinone => H2O + NADP + 2-Octaprenyl-3-methyl-5-hydroxy-6-methoxy-1,4-benzoquinone | cytosol | 1.14.13.- | - | -
3-demethylubiquinone-9 3-o-methyltransferase | S-Adenosyl-L-methionine + 2-Octaprenyl-3-methyl-5-hydroxy-6-methoxy-1,4-benzoquinone => S-Adenosyl-homocysteine + H+ + Ubiquinone-8 | cytosol | 2.1.1.64 | - | -

Genes: HW35_RS15430, HW35_RS06070, HW35_RS06075, HW35_RS02990, HW35_RS07755, HW35_RS14820, HW35_RS03125, HW35_RS06080, HW35_RS06065, HW35_RS06085, HW35_RS12095, HW35_RS06060